Reactions with no subsystem in Prevotella copri 1 (metagenomic species pangenome msp_0041) (part 3 of 3)
Subsystem of Gut microbiome atlas model msp_0041, a genome-scale metabolic model of Prevotella copri 1 (metagenomic species pangenome msp_0041). It holds 553 reactions.

370. UDPglucose:poly(glycerol-phosphate) alpha-D-glucosyltransferase (rxn06565), EC 2.4.1.52
   UDP-glucose + (Glycerophosphate)n <=> UDP + alpha-D-Glucosylpoly(glycerol phosphate)  (cytosol)

371. S-(2-Hydroxyacyl)glutathione hydrolase (rxn06584), EC 3.1.2.6
   H2O + S-(2-Hydroxyacyl)glutathione => GSH + 2-Hydroxy carboxylate  (cytosol)

372. arsenate reductase (rxn08171), EC 1.20.4.1
   2 GSH + 2 H+ + Arsenate <=> H2O + Oxidized glutathione + Arsenite  (cytosol)

373. Aminoacyl-tRNA aminoacylhydrolase (rxn06624), EC 3.1.1.29
   H2O + N-Substituted aminoacyl-tRNA => H+ + tRNA + N-Substituted amino acid  (cytosol)

374. biotin-carboxyl-carrier-protein:carbon-dioxide ligase (ADP-forming) (rxn06672), EC 6.3.4.14
   ATP + H2CO3 + Holo-[carboxylase] <=> ADP + Phosphate + H+ + Carboxybiotin-carboxyl-carrier protein  (cytosol)

375. Digalactosyl-diacylglycerol galactohydrolase (rxn06701), EC 3.2.1.22
   H2O + DGDG => Galactose + MGDG  (cytosol)

376. UDP-N-acetyl-D-glucosamine:N-acetyl-D-glucosaminyl diphosphodolichol (rxn06709), EC 2.4.1.141
   UDP-N-acetylglucosamine + N-Acetyl-D-glucosaminyldiphosphodolichol <=> UDP + Chitobiosyldiphosphodolichol  (cytosol)

377. Biotin:apo-[acetyl-CoA:carbondioxide ligase (ADP-forming)] ligase (rxn06726), EC 6.3.4.15
   ATP + H+ + BIOT + Apo-[acetyl-CoA carboxylase] => PPi + AMP + Holo-[acetyl-CoA carboxylase]  (cytosol)

378. rxn06760, EC 3.2.1.18
   H2O + GD1a => Neu5Ac + GM1  (cytosol)

379. D-Galactosyl-N-acetyl-D-galactosaminyl-(N-acetylneuraminyl)-D- (rxn06751), EC 3.2.1.23
   H2O + GM1 => Galactose + GM2  (cytosol)

380. rxn06752, EC 3.2.1.18
   H2O + GM2 => Neu5Ac + GA2  (cytosol)

381. Formate acetyltransferase-glycine (rxn06768), EC 1.97.1.4
   S-Adenosyl-L-methionine + Dihydroflavodoxin + [Formate C-acetyltransferase]-glycine <=> L-Methionine + 5'-Deoxyadenosine + Flavodoxin semiquinone + [Formate C-acetyltransferase]-glycin-2-yl radical  (cytosol)

382. Cyanoglycoside glucohydrolase (rxn06823), EC 3.2.1.21
   H2O + Cyanoglycoside => D-Glucose + Cyanohydrin  (cytosol)

383. rxn06889, EC 1.1.1.1
   cis-3-Chloro-2-propene-1-ol => 2 H+ + cis-3-Chloroallyl aldehyde  (cytosol)

384. rubredoxin:superoxide oxidoreductase (rxn06958), EC 1.15.1.2
   2 H+ + O2- + Reduced rubredoxin <=> H2O2 + Oxidized rubredoxin  (cytosol)

385. rxn07056, EC 3.5.1.1, 3.5.1.2, 3.5.1.3, 3.5.1.4, 3.5.1.5, 3.5.1.6, 3.5.1.12, 3.5.1.19, 3.5.1.20, 3.5.1.29, 3.5.1.30, 3.5.1.35, 3.5.1.38, 3.5.1.42, 3.5.1.43, 3.5.1.44
   H2O + Amide => NH3 + Carboxylic acid  (cytosol)

386. rxn07059, EC 3.5.3.5, 3.5.3.6, 3.5.3.9, 3.5.3.12, 3.5.3.13
   NH3 + Amide => H2O + H+ + Amidines  (cytosol)

387. alpha-D-glucuronate:N-acetyl-beta-D-galactosaminyl-(1->4)-beta-D- (rxn07241), EC 2.4.1.226
   UDPglucuronate + N-Acetyl-beta-D-galactosaminyl-(1->4)-beta-D- glucuronosylproteoglycan <=> UDP + beta-D-Glucuronosyl-(1->3)-N-acetyl-beta-D-galactosaminyl-(1->4)- beta-D-glucuronosylproteoglycan  (cytosol)

388. NADH:quinone oxidoreductase (rxn07251), EC 1.6.5.2
   NADH + H+ + Chinone => NAD + Quinol  (cytosol)

389. protein N6-(octanoyl)lysine:sulfur sulfurtransferase (rxn07581), EC 2.8.1.8
   2 S-Adenosyl-L-methionine + 2 H2S + Protein N6-(octanoyl)lysine => 2 L-Methionine + 2 5'-Deoxyadenosine + Protein N6-(lipoyl)lysine  (cytosol)

390. rxn07846, EC 4.6.1.-
   2 GTP <=> 2 PPi + cdiGMP  (cytosol)

391. 3-oxoacyl-[acyl-carrier-protein] reductase (n-C12:1) (rxn07987), EC 1.1.1.100
   NADPH + H+ + 3-oxo-cis-dodec-5-enoyl-[acyl-carrier protein] => NADP + (R)-3-hydroxy-cis-dodec-5-enoyl-[acyl-carrier protein]  (cytosol)

392. 3-oxoacyl-[acyl-carrier-protein] reductase (n-C14:1) (rxn07989), EC 1.1.1.100
   NADPH + H+ + 3-oxo-cis-myristol-7-eoyl-[acyl-carrier protein] => NADP + (R)-3-hydroxy-cis-myristol-7-eoyl-[acyl-carrier protein]  (cytosol)

393. 3-oxoacyl-[acyl-carrier-protein] reductase (n-C16:1) (rxn07991), EC 1.1.1.100
   NADPH + H+ + 3-oxo-cis-palm-9-eoyl-[acyl-carrier protein] => NADP + (R)-3-hydroxy-cis-palm-9-eoyl-[acyl-carrier protein]  (cytosol)

394. 3-oxoacyl-[acyl-carrier-protein] reductase (n-C18:0) (rxn07992), EC 1.1.1.100
   NADPH + H+ + 3-Oxooctadecanoyl-[acyl-carrier protein] => NADP + R-3-Hydroxyoctadecanoyl-acyl-carrierprotein-  (cytosol)

395. 3-oxoacyl-[acyl-carrier-protein] reductase (n-C18:1) (rxn07993), EC 1.1.1.100
   NADPH + H+ + 3-oxo-cis-vacc-11-enoyl-[acyl-carrier protein] => NADP + (R)-3-hydroxy-cis-vacc-11-enoyl-[acyl-carrier protein]  (cytosol)

396. 3-oxoacyl-[acyl-carrier-protein] reductase (n-C4:0) (rxn07994), EC 1.1.1.100
   NADPH + H+ + Acetoacetyl-ACP => NADP + (R)-3-Hydroxyacyl-[acyl-carrier protein]  (cytosol)

397. Arbutin 6-phosphate glucohydrolase (rxn08025), EC 3.2.1.86
   H2O + Arbutin-6P => D-glucose-6-phosphate + Quinol  (cytosol)

398. enoyl-[acyl-carrier-protein] reductase (NADH) (n-C12:1) (rxn08386), EC 1.3.1.9
   NADH + H+ + trans-3-cis-5-dodecenoyl-[acyl-carrier protein] => NAD + cis-dodec-5-enoyl-[acyl-carrier protein]  (cytosol)

399. enoyl-[acyl-carrier-protein] reductase (NADPH) (n-C12:1) (rxn08387), EC 1.3.1.10
   NADPH + H+ + trans-3-cis-5-dodecenoyl-[acyl-carrier protein] => NADP + cis-dodec-5-enoyl-[acyl-carrier protein]  (cytosol)

400. enoyl-[acyl-carrier-protein] reductase (NADH) (n-C14:1) (rxn08390), EC 1.3.1.9
   NADH + H+ + trans-3-cis-7-myristoleoyl-[acyl-carrier protein] => NAD + Tetradecenoyl-ACP  (cytosol)

401. enoyl-[acyl-carrier-protein] reductase (NADPH) (n-C14:1) (rxn08391), EC 1.3.1.10
   NADPH + H+ + trans-3-cis-7-myristoleoyl-[acyl-carrier protein] => NADP + Tetradecenoyl-ACP  (cytosol)

402. enoyl-[acyl-carrier-protein] reductase (NADH) (n-C16:1) (rxn08394), EC 1.3.1.9
   NADH + H+ + trans-3-cis-9-palmitoleoyl-[acyl-carrier protein] => NAD + Hexadecenoyl-ACP  (cytosol)

403. enoyl-[acyl-carrier-protein] reductase (NADPH) (n-C16:1) (rxn08395), EC 1.3.1.10
   NADPH + H+ + trans-3-cis-9-palmitoleoyl-[acyl-carrier protein] => NADP + Hexadecenoyl-ACP  (cytosol)

404. enoyl-[acyl-carrier-protein] reductase (NADH) (n-C18:0) (rxn08396), EC 1.3.1.9
   NADH + H+ + trans-octadec-2-enoyl-[acyl-carrier protein] => NAD + Octadecanoyl-ACP  (cytosol)

405. enoyl-[acyl-carrier-protein] reductase (NADPH) (n-C18:0) (rxn08397), EC 1.3.1.10
   NADPH + H+ + trans-octadec-2-enoyl-[acyl-carrier protein] => NADP + Octadecanoyl-ACP  (cytosol)

406. enoyl-[acyl-carrier-protein] reductase (NADH) (n-C18:1) (rxn08398), EC 1.3.1.9
   NADH + H+ + trans-3-cis-11-vacceoyl-[acyl-carrier protein] => NAD + Octadecenoyl-ACP  (cytosol)

407. enoyl-[acyl-carrier-protein] reductase (NADPH) (n-C18:1) (rxn08399), EC 1.3.1.10
   NADPH + H+ + trans-3-cis-11-vacceoyl-[acyl-carrier protein] => NADP + Octadecenoyl-ACP  (cytosol)

408. 3-hydroxyacyl-CoA dehydratase (3-hydroxyoctadecanoyl-CoA) (rxn08413), EC 4.2.1.17
   H2O + (2E)-Octadecenoyl-CoA => (S)-3-Hydroxyoctadecanoyl-CoA  (cytosol)

409. fatty-acid-CoA ligase (decanoate transport via vectoral Co-A coupling) (rxn08448), EC 6.2.1.3
   ATP + CoA + H+ + Decanoate => PPi + AMP + Decanoyl-CoA  (cytosol)

410. fatty-acid-CoA ligase (hexanoate transport via vectoral Co-A coupling) (rxn08456), EC 6.2.1.3
   ATP + CoA + H+ + Hexanoate => PPi + AMP + Hexanoyl-CoA  (cytosol)

411. fatty-acid-CoA ligase (octanoate transport via vectoral Co-A coupling) (rxn08457), EC 6.2.1.3
   ATP + CoA + H+ + octanoate => PPi + AMP + Octanoyl-CoA  (cytosol)

412. Glycerophosphodiester phosphodiesterase (Glycerophosphoserine) (rxn08668), EC 3.1.4.46
   H2O + Glycerophosphoserine => L-Serine + Glycerol-3-phosphate  (cytosol)

413. heptosyltransferase IV (LPS core synthesis) (rxn08713), EC 2.4.1.56
   ADP-L-glycero-D-manno-heptose + glucosyl-glucosyl-galactosyl-glucosyl-inner core oligosaccharide lipid A <=> ADP + core oligosaccharide lipid A  (cytosol)

414. Lysophospholipase L1 (2-acylglycerophosphoethanolamine, n-C12:0) (periplasm) (rxn08803), EC 3.1.1.5
   H2O + 1-Acyl-sn-glycero-3-phosphoethanolamine dodecanoyl => H+ + Glycerophosphoethanolamine + ddca  (cytosol)

415. Lysophospholipase L1 (2-acylglycerophosphoethanolamine, n-C14:0) (periplasm) (rxn08804), EC 3.1.1.5
   H2O + 1-Acyl-sn-glycero-3-phosphoethanolamine tetradecanoyl => H+ + Glycerophosphoethanolamine + Myristic acid  (cytosol)

416. Lysophospholipase L1 (2-acylglycerophosphoethanolamine, n-C14:1) (periplasm) (rxn08805), EC 3.1.1.5
   H2O + 1-Acyl-sn-glycero-3-phosphoethanolamine tetradec-7-enoyl => H+ + Glycerophosphoethanolamine + tetradecenoate  (cytosol)

417. Lysophospholipase L1 (2-acylglycerophosphoethanolamine, n-C16:0) (periplasm) (rxn08806), EC 3.1.1.5
   H2O + 1-Acyl-sn-glycero-3-phosphoethanolamine hexadecanoyl => H+ + Palmitate + Glycerophosphoethanolamine  (cytosol)

418. Lysophospholipase L1 (2-acylglycerophosphoethanolamine, n-C16:1) (periplasm) (rxn08807), EC 3.1.1.5
   H2O + 1-Acyl-sn-glycero-3-phosphoethanolamine hexadec-9-enoyl => H+ + Glycerophosphoethanolamine + hexadecenoate  (cytosol)

419. Lysophospholipase L1 (2-acylglycerophosphoethanolamine, n-C18:0) (periplasm) (rxn08808), EC 3.1.1.5
   H2O + H+ + L-2-Lysophosphatidylethanolamine => Glycerophosphoethanolamine + ocdca  (cytosol)

420. Lysophospholipase L1 (2-acylglycerophosphoethanolamine, n-C18:1) (periplasm) (rxn08809), EC 3.1.1.5
   H2O + L-2-Lysophosphatidylethanolamine => H+ + Glycerophosphoethanolamine + octadecenoate  (cytosol)

421. Lysophospholipase L1 (2-acylglycerophosphoglycerol, n-C12:0) (periplasm) (rxn08810), EC 3.1.1.5
   H2O + 1-Acyl-sn-glycero-3-phosphoglycerol dodecanoyl => H+ + ddca + Glycerophosphoglycerol  (cytosol)

422. Glycerophosphodiester phosphodiesterase (Glycerophosphoglycerol) (rxn08669), EC 3.1.4.46
   H2O + Glycerophosphoglycerol => Glycerol-3-phosphate + Glycerol  (cytosol)

423. Lysophospholipase L1 (2-acylglycerophosphoglycerol, n-C14:0) (periplasm) (rxn08811), EC 3.1.1.5
   H2O + 1-Acyl-sn-glycero-3-phosphoglycerol tetradecanoyl => H+ + Glycerophosphoglycerol + Myristic acid  (cytosol)

424. Lysophospholipase L1 (2-acylglycerophosphoglycerol, n-C14:1) (periplasm) (rxn08812), EC 3.1.1.5
   H2O + 1-Acyl-sn-glycero-3-phosphoglycerol tetradec-7-enoyl => H+ + Glycerophosphoglycerol + tetradecenoate  (cytosol)

425. Lysophospholipase L1 (2-acylglycerophosphoglycerol, n-C16:0) (periplasm) (rxn08813), EC 3.1.1.5
   H2O + 1-Acyl-sn-glycero-3-phosphoglycerol hexadecanoyl => H+ + Palmitate + Glycerophosphoglycerol  (cytosol)

426. Lysophospholipase L1 (2-acylglycerophosphoglycerol, n-C16:1) (periplasm) (rxn08814), EC 3.1.1.5
   H2O + 1-Acyl-sn-glycero-3-phosphoglycerol hexadec-9-enoyl => H+ + Glycerophosphoglycerol + hexadecenoate  (cytosol)

427. Lysophospholipase L1 (2-acylglycerophosphoglycerol, n-C18:0) (periplasm) (rxn08815), EC 3.1.1.5
   H2O + 1-Acyl-sn-glycero-3-phosphoglycerol octadecanoyl => H+ + ocdca + Glycerophosphoglycerol  (cytosol)

428. Lysophospholipase L1 (2-acylglycerophosphoglycerol, n-C18:1) (periplasm) (rxn08816), EC 3.1.1.5
   H2O + 1-Acyl-sn-glycero-3-phosphoglycerol octadec-11-enoyl => H+ + Glycerophosphoglycerol + octadecenoate  (cytosol)

429. Lysophospholipase L2 (2-acylglycerophosphotidate, n-C12:0) (rxn08817), EC 3.1.1.5
   H2O + 2-dodecanoyl-sn-glycerol 3-phosphate => H+ + Glycerol-3-phosphate + ddca  (cytosol)

430. Lysophospholipase L2 (2-acylglycerophosphotidate, n-C14:0) (rxn08818), EC 3.1.1.5
   H2O + 2-tetradecanoyl-sn-glycerol 3-phosphate => H+ + Glycerol-3-phosphate + Myristic acid  (cytosol)

431. Lysophospholipase L2 (2-acylglycerophosphotidate, n-C14:1) (rxn08819), EC 3.1.1.5
   H2O + 2-tetradec-7-enoyl-sn-glycerol 3-phosphate => H+ + Glycerol-3-phosphate + tetradecenoate  (cytosol)

432. Lysophospholipase L2 (2-acylglycerophosphotidate, n-C16:0) (rxn08820), EC 3.1.1.5
   H2O + 2-hexadecanoyl-sn-glycerol 3-phosphate => H+ + Glycerol-3-phosphate + Palmitate  (cytosol)

433. Lysophospholipase L2 (2-acylglycerophosphotidate, n-C16:1) (rxn08821), EC 3.1.1.5
   H2O + 2-hexadec-9-enoyl-sn-glycerol 3-phosphate => H+ + Glycerol-3-phosphate + hexadecenoate  (cytosol)

434. Lysophospholipase L2 (2-acylglycerophosphotidate, n-C18:0) (rxn08822), EC 3.1.1.5
   H2O + 2-octadecanoyl-sn-glycerol 3-phosphate => H+ + Glycerol-3-phosphate + ocdca  (cytosol)

435. Lysophospholipase L2 (2-acylglycerophosphotidate, n-C18:1) (rxn08823), EC 3.1.1.5
   H2O + 2-octadec-11-enoyl-sn-glycerol 3-phosphate => H+ + Glycerol-3-phosphate + octadecenoate  (cytosol)

436. Lysophospholipase L2 (2-acylglycerophosphoethanolamine, n-C12:0) (rxn08838), EC 3.1.1.5
   H2O + 2-Acyl-sn-glycero-3-phosphoethanolamine dodecanoyl => H+ + Glycerophosphoethanolamine + ddca  (cytosol)

437. Lysophospholipase L2 (2-acylglycerophosphoethanolamine, n-C14:0) (rxn08839), EC 3.1.1.5
   H2O + 2-Acyl-sn-glycero-3-phosphoethanolamine tetradecanoyl => H+ + Glycerophosphoethanolamine + Myristic acid  (cytosol)

438. Lysophospholipase L2 (2-acylglycerophosphoethanolamine, n-C14:1) (rxn08840), EC 3.1.1.5
   H2O + 2-Acyl-sn-glycero-3-phosphoethanolamine tetradec-7-enoyl => H+ + Glycerophosphoethanolamine + tetradecenoate  (cytosol)

439. Lysophospholipase L2 (2-acylglycerophosphoethanolamine, n-C16:0) (rxn08841), EC 3.1.1.5
   H2O + 2-Acyl-sn-glycero-3-phosphoethanolamine (n-C16:0) => H+ + Palmitate + Glycerophosphoethanolamine  (cytosol)

440. Lysophospholipase L2 (2-acylglycerophosphoethanolamine, n-C16:1) (rxn08842), EC 3.1.1.5
   H2O + 2-Acyl-sn-glycero-3-phosphoethanolamine hexadec-9-enoyl => H+ + Glycerophosphoethanolamine + hexadecenoate  (cytosol)

441. Lysophospholipase L2 (2-acylglycerophosphoethanolamine, n-C18:0) (rxn08843), EC 3.1.1.5
   H2O + 2-Acyl-sn-glycero-3-phosphoethanolamine (n-C18:0) => H+ + Glycerophosphoethanolamine + ocdca  (cytosol)

442. Lysophospholipase L2 (2-acylglycerophosphoethanolamine, n-C18:1) (rxn08844), EC 3.1.1.5
   H2O + 2-Acyl-sn-glycero-3-phosphoethanolamine octadec-11-enoyl => H+ + Glycerophosphoethanolamine + octadecenoate  (cytosol)

443. Lysophospholipase L2 (2-acylglycerophosphoglycerol, n-C12:0) (rxn08845), EC 3.1.1.5
   H2O + 2-Acyl-sn-glycero-3-phosphoglycerol dodecanoyl => H+ + ddca + Glycerophosphoglycerol  (cytosol)

444. Lysophospholipase L2 (2-acylglycerophosphoglycerol, n-C14:0) (rxn08846), EC 3.1.1.5
   H2O + 2-Acyl-sn-glycero-3-phosphoglycerol tetradecanoyl => H+ + Glycerophosphoglycerol + Myristic acid  (cytosol)

445. Lysophospholipase L2 (2-acylglycerophosphoglycerol, n-C14:1) (rxn08847), EC 3.1.1.5
   H2O + 2-Acyl-sn-glycero-3-phosphoglycerol tetradec-7-enoyl => H+ + Glycerophosphoglycerol + tetradecenoate  (cytosol)

446. Lysophospholipase L2 (2-acylglycerophosphoglycerol, n-C16:0) (rxn08848), EC 3.1.1.5
   H2O + 2-Acyl-sn-glycero-3-phosphoglycerol hexadecanoyl => H+ + Palmitate + Glycerophosphoglycerol  (cytosol)

447. Lysophospholipase L2 (2-acylglycerophosphoglycerol, n-C16:1) (rxn08849), EC 3.1.1.5
   H2O + 2-Acyl-sn-glycero-3-phosphoglycerol hexadec-9-enoyl => H+ + Glycerophosphoglycerol + hexadecenoate  (cytosol)

448. Lysophospholipase L2 (2-acylglycerophosphoglycerol, n-C18:0) (rxn08850), EC 3.1.1.5
   H2O + 2-Acyl-sn-glycero-3-phosphoglycerol octadecanoyl => H+ + ocdca + Glycerophosphoglycerol  (cytosol)

449. Lysophospholipase L2 (2-acylglycerophosphoglycerol, n-C18:1) (rxn08851), EC 3.1.1.5
   H2O + 2-Acyl-sn-glycero-3-phosphoglycerol octadec-11-enoyl => H+ + Glycerophosphoglycerol + octadecenoate  (cytosol)

450. Lysyl-tRNA synthetase (rxn08857), EC 6.1.1.6
   ATP + L-Lysine + H+ + tRNA(Lys) => PPi + AMP + L-Lysine-tRNA (Lys)  (cytosol)

451. murein L,D-carboxypeptidase (murein5px4p) (periplasm) (rxn08926), EC 3.4.17.13
   H2O + two disacharide linked murein units, pentapeptide crosslinked tetrapeptide (A2pm->D-ala) (middle of chain) <=> Ala-Ala + two disacharide linked murein units, tripeptide crosslinked tetrapeptide (A2pm->D-ala) (middle of chain)  (cytosol)

452. murein L,D-carboxypeptidase (murein5p5p) (periplasm) (rxn08928), EC 3.4.17.13
   H2O + two linked disacharide pentapeptide murein units (uncrosslinked, middle of chain) <=> Ala-Ala + two linked disacharide pentapeptide and tripeptide murein units (uncrosslinked, middle of chain)  (cytosol)

453. murein L,D-carboxypeptidase (murein5px3p) (periplasm) (rxn08930), EC 3.4.17.13
   H2O + two disacharide linked murein units, pentapeptide corsslinked tripeptide (A2pm->A2pm) (middle of chain) <=> Ala-Ala + two disacharide linked murein units, tripeptide crosslinked tripeptide (A2pm->A2pm) (middle of chain)  (cytosol)

454. 5'-nucleotidase (dIMP) (rxn09010), EC 3.1.3.5
   H2O + dIMP => Phosphate + H+ + Deoxyinosine  (cytosol)

455. nucleoside-triphosphatase (dITP) (rxn09011), EC 3.6.1.15
   H2O + dITP => Phosphate + H+ + dIDP  (cytosol)

456. nucleoside-triphosphatase (XTP) (rxn09012), EC 3.6.1.15
   H2O + XTP => Phosphate + H+ + XDP  (cytosol)

457. Nucleoside triphosphate tripolyhydrolase (rxn09016), EC 3.1.5.1
   H2O + GTP => H+ + Guanosine + Triphosphate  (cytosol)

458. phosphoadenylyl-sulfate reductase (glutaredoxin) (rxn09069), EC 1.8.4.8
   3-phosphoadenylylsulfate + glutaredoxin (reduced) => Adenosine 3-5-bisphosphate + Sulfite + glutaredoxin (oxidized)  (cytosol)

459. Adenosine 3',5'-bisphosphate 3'(2')-phosphohydrolase (rxn00137), EC 3.1.3.7
   H2O + Adenosine 3-5-bisphosphate => Phosphate + AMP + H+  (cytosol)

460. polyphosphate kinase (rxn09176), EC 2.7.4.1
   ATP + Phosphate + H+ <=> ADP + PPi  (cytosol)

461. UDP-N-acetyl-D-glucosamine pyrophosphohydrolase (periplasm) (rxn09341), EC 3.6.1.45
   H2O + UDP-N-acetylglucosamine => UMP + N-Acetyl-D-glucosamine1-phosphate  (cytosol)

462. N-acetyl-D-glucosamine 1-phosphatase (periplasm) (rxn08038), EC 3.1.3.10
   H2O + N-Acetyl-D-glucosamine1-phosphate => Phosphate + H+ + N-Acetyl-D-glucosamine  (cytosol)

463. ATP:N-acetyl-D-glucosamine 1-phosphotransferase (rxn13990), EC 2.7.1.162
   ATP + N-Acetyl-D-glucosamine <=> ADP + N-Acetyl-D-glucosamine1-phosphate  (cytosol)

464. UDPgalactose pyrophosphohydrolase (rxn09348), EC 3.6.1.45
   H2O + UDP-galactose => UMP + D-Galactose 1-phosphate  (cytosol)

465. D-galactose 1-phosphatase (rxn08571), EC 3.1.3.10
   H2O + D-Galactose 1-phosphate => Phosphate + H+ + Galactose  (cytosol)

466. UDP-D-glucuronate pyrophosphohydrolase (periplasm) (rxn09355), EC 3.6.1.45
   H2O + UDPglucuronate => UMP + D-Glucuronate 1-phosphate  (cytosol)

467. L-sorbitol dehydrogenase (L-sorbose-producing) (rxn09395), EC 1.1.1.14
   NADH + H+ + L-Sorbose => NAD + D-Gulitol  (cytosol)

468. 1,4-alpha-glucan branching enzyme (rxn09399), EC 2.4.1.18
   Amylose <=> Glycogen  (cytosol)

469. cpd00155 phosphorylase (rxn05740), EC 2.4.1.1
   Phosphate + H+ + Glycogen <=> Glucose-1-phosphate + glycogen(n-1)  (cytosol)

470. glycogen phosphorylase (rxn10363), EC 2.4.1.1
   Phosphate + H+ + branching glycogen <=> Glucose-1-phosphate + glycogen(n-1)branch  (cytosol)

471. glycogen synthase (ADPGlc) (rxn08615), EC 2.4.1.21
   ADPglucose + glycogen(n-1) <=> ADP + Glycogen  (cytosol)

472. 1,4-alpha-glucan branching enzyme (glycogen -> bglycogen) (rxn08605), EC 2.4.1.18
   Glycogen <=> branching glycogen  (cytosol)

473. glycogen synthase (UDPGlc) (rxn09398), EC 2.4.1.11
   UDP-glucose + glycogen(n-1) <=> UDP + Glycogen  (cytosol)

474. glutamate-5-semialdehyde dehydrogenase (rxn09412), EC 1.2.1.41
   NADH + L-Glutamyl 5-phosphate <=> NAD + Phosphate + L-Glutamate5-semialdehyde  (cytosol)

475. fatty-acid--CoA ligase (n-C26:0), peroxisomal (rxn09445), EC 6.2.1.3
   ATP + CoA + H+ + hexacosanoate => PPi + AMP + Hexacosanoyl-CoA  (cytosol)

476. fatty-acid--CoA ligase (n-C24:0), peroxisomal (rxn09446), EC 6.2.1.3
   ATP + CoA + H+ + tetracosanoate => PPi + AMP + Lignoceroyl-CoA  (cytosol)

477. fatty-acid--CoA ligase (octadecynoate) (rxn09447), EC 6.2.1.3
   ATP + CoA + H+ + octadecynoate => PPi + AMP + Octadecynoyl-CoA  (cytosol)

478. 3-hydroxyacyl-CoA dehydratase (3-hydroxyhexacosyl-CoA), peroxisomal (rxn09473), EC 4.2.1.17
   H2O + trans-Hexacos-2-enoyl-CoA <=> (S)-3-Hydroxyhexacosyl-CoA  (cytosol)

479. nucleoside-triphosphatase (dGTP) (rxn09516), EC 3.6.1.15
   H2O + dGTP => Phosphate + H+ + dGDP  (cytosol)

480. NADH dehydrogenase, mitochondrial (rxn09523), EC 1.6.99.3
   NADH + H+ + Ubiquinone-6 => NAD + Ubiquinol-6  (cytosol)

481. 4-amino-5-hydroxymethyl-2-methylpyrimidine synthetase (rxn09633)
   AIR => Phosphate + Glycolaldehyde + Toxopyrimidine  (cytosol)

482. cytosine 5-methyltransferase (rxn09888), EC 2.1.1.37
   S-Adenosyl-L-methionine + Cytosine => S-Adenosyl-homocysteine + H+ + 5-Methylcytosine  (cytosol)

483. dihydroxy-acid dehydratase (2,3-dihydroxy-3-methylpentanoate) (rxn09889), EC 4.2.1.9
   2,3-Dihydroxy-3-methylvalerate => H2O + (R)-2-Oxo-3-methylpentanoate  (cytosol)

484. alpha-amylase (rxn09952), EC 3.2.1.1
   Starch <=> Dextrin  (cytosol)

485. alpha-N-arabinofuranosidase (rxn09988), EC 3.2.1.55
   2 H2O + Arabinan <=> 3 L-Arabinose  (cytosol)

486. Salicin 6-phosphate glucohydrolase (rxn09992), EC 3.2.1.86
   H2O + Salicin-6P => D-glucose-6-phosphate + Saligenin  (cytosol)

487. xylan 1,4-beta-xylosidase (rxn09995), EC 3.2.1.37
   H2O + 1,4-beta-D-Xylan <=> Xylose  (cytosol)

488. fatty-acid--CoA ligase (Iso-C16:1) (rxn10019), EC 6.2.1.3
   ATP + CoA + Fatty acid (Iso-C16:1) => PPi + AMP + Iso-C16:1 CoA  (cytosol)

489. fatty-acid--CoA ligase (anteiso-C17:1) (rxn10020), EC 6.2.1.3
   ATP + CoA + Fatty acid (Anteiso-C17:1) => PPi + AMP + Anteiso-C17:1 CoA  (cytosol)

490. fatty-acid--CoA ligase (Iso-C17:1) (rxn10021), EC 6.2.1.3
   ATP + CoA + Fatty acid (Iso-C17:1) => PPi + AMP + Iso-C17:1 CoA  (cytosol)

491. dCMP deaminase (CMP) (rxn10054), EC 3.5.4.12
   H2O + CMP + H+ => NH3 + UMP  (cytosol)

492. NAD kinase (GTP) (rxn10056), EC 2.7.1.23
   NAD + GTP => NADP + GDP  (cytosol)

493. NAD kinase (dGTP) (rxn10058), EC 2.7.1.23
   NAD + dGTP => NADP + dGDP  (cytosol)

494. NAD kinase (dTTP) (rxn10060), EC 2.7.1.23
   NAD + TTP => NADP + dTDP  (cytosol)

495. cob(I)alamin adenosyltransferase (rxn10091), EC 2.5.1.17
   H2O + ATP + Cbl <=> Phosphate + PPi + Calomide  (cytosol)

496. Phosphatidylglycerol phosphate phosphatase (Ecoli) (rxn10107), EC 3.1.3.27
   H2O + Phosphatidylglycerophosphate => Phosphate + H+ + Phospatidylglycerol (Ecoli)  (cytosol)

497. CDP-glycerol:poly(glycerophosphate) glycerophosphotransferase (rxn10192), EC 2.7.8.12
   45 CDPglycerol + N-Acetyl-beta-D-mannosaminyl-1,4-N-acetyl-D- glucosaminyldiphosphoundecaprenol => 45 CMP + Prenol-45n teichoic acid  (cytosol)

498. Poly(glycerol-phosphate) alpha-glucosyltransferase (rxn10193), EC 2.4.1.52
   45 UDP-glucose + Prenol-45n teichoic acid => 45 UDP + Prenol-45n teichoic acid-glucose substituted  (cytosol)

499. isoheptadecanoyl-phosphatidylserine decarboxylase (rxn10232), EC 4.1.1.65
   CO2 + Diisoheptadecanoylphosphatidylethanolamine => 2 H+ + Diisoheptadecanoylphosphatidylserine  (cytosol)

500. anteisoheptadecanoyl-phosphatidylserine decarboxylase (rxn10233), EC 4.1.1.65
   CO2 + Dianteisoheptadecanoylphosphatidylethanolamine => 2 H+ + Dianteisoheptadecanoylphosphatidylserine  (cytosol)

501. isotetradecanoyl-phosphatidylserine decarboxylase (rxn10234), EC 4.1.1.65
   CO2 + Diisotetradecanoylphosphatidylethanolamine => 2 H+ + Diisotetradecanoylphosphatidylserine  (cytosol)

502. isopentadecanoyl-phosphatidylserine decarboxylase (rxn10235), EC 4.1.1.65
   CO2 + Diisopentadecanoylphosphatidylethanolamine => 2 H+ + Diisopentadecanoylphosphatidylserine  (cytosol)

503. anteisopentadecanoyl-phosphatidylserine decarboxylase (rxn10236), EC 4.1.1.65
   CO2 + Dianteisopentadecanoylphosphatidylethanolamine => 2 H+ + Dianteisopentadecanoylphosphatidylserine  (cytosol)

504. isohexadecanoyl-phosphatidylserine decarboxylase (rxn10237), EC 4.1.1.65
   CO2 + Diisohexadecanoylphosphatidylethanolamine => 2 H+ + Diisohexadecanoylphosphatidylserine  (cytosol)

505. palmitoyl-lipoteichoic acid synthesis (n=24), linked, unsubstituted (rxn10289), EC 2.7.8.12
   24 CDPglycerol + Diglucosyl-1,2 dipalmitoylglycerol => 24 CMP + Palmitoyllipoteichoic acid (n=24), linked, unsubstituted  (cytosol)

506. palmitoyl-lipoteichoic acid synthesis (n=24), linked, glucose substituted (rxn10298), EC 2.4.1.52
   24 UDP-glucose + Palmitoyllipoteichoic acid (n=24), linked, unsubstituted => 24 UDP + Palmitoyllipoteichoic acid (n=24), linked, glucose substituted  (cytosol)

507. myristoyl-lipoteichoic acid synthesis (n=24), linked, unsubstituted (rxn10290), EC 2.7.8.12
   24 CDPglycerol + Diglucosyl-1,2 dimyristoylglycerol => 24 CMP + Myristoyllipoteichoic acid (n=24), linked, unsubstituted  (cytosol)

508. myristoyl-lipoteichoic acid synthesis (n=24), linked, glucose substituted (rxn10299), EC 2.4.1.52
   24 UDP-glucose + Myristoyllipoteichoic acid (n=24), linked, unsubstituted => 24 UDP + Myristoyllipoteichoic acid (n=24), linked, glucose substituted  (cytosol)

509. stearoyl-lipoteichoic acid synthesis (n=24), linked, unsubstituted (rxn10291), EC 2.7.8.12
   24 CDPglycerol + Diglucosyl-1,2 distearoylglycerol => 24 CMP + Stearoyllipoteichoic acid (n=24), linked, unsubstituted  (cytosol)

510. stearoyl-lipoteichoic acid synthesis (n=24), linked, glucose substituted (rxn10300), EC 2.4.1.52
   24 UDP-glucose + Stearoyllipoteichoic acid (n=24), linked, unsubstituted => 24 UDP + Stearoyllipoteichoic acid (n=24), linked, glucose substituted  (cytosol)

511. isoheptadecanoyl-lipoteichoic acid synthesis (n=24), linked, unsubstituted (rxn10292), EC 2.7.8.12
   24 CDPglycerol + Diglucosyl-1,2 diisoheptadecanoylglycerol => 24 CMP + Isoheptadecanoyllipoteichoic acid (n=24), linked, unsubstituted  (cytosol)

512. isoheptadecanoyl-lipoteichoic acid synthesis (n=24), linked, glucose substituted (rxn10301), EC 2.4.1.52
   24 UDP-glucose + Isoheptadecanoyllipoteichoic acid (n=24), linked, unsubstituted => 24 UDP + Isoheptadecanoyllipoteichoic acid (n=24), linked, glucose substituted  (cytosol)

513. anteisoheptadecanoyl-lipoteichoic acid synthesis (n=24), linked, unsubstituted (rxn10293), EC 2.7.8.12
   24 CDPglycerol + Diglucosyl-1,2 dianteisoheptadecanoylglycerol => 24 CMP + Anteisoheptadecanoyllipoteichoic acid (n=24), linked, unsubstituted  (cytosol)

514. anteisoheptadecanoyl-lipoteichoic acid synthesis (n=24), linked, glucose substituted (rxn10302), EC 2.4.1.52
   24 UDP-glucose + Anteisoheptadecanoyllipoteichoic acid (n=24), linked, unsubstituted => 24 UDP + Anteisoheptadecanoyllipoteichoic acid (n=24), linked, glucose substituted  (cytosol)

515. isotetradecanoyl-lipoteichoic acid synthesis (n=24), linked, unsubstituted (rxn10294), EC 2.7.8.12
   24 CDPglycerol + Diglucosyl-1,2 diisotetradecanoylglycerol => 24 CMP + Isotetradecanoyllipoteichoic acid (n=24), linked, unsubstituted  (cytosol)

516. isotetradecanoyl-lipoteichoic acid synthesis (n=24), linked, glucose substituted (rxn10303), EC 2.4.1.52
   24 UDP-glucose + Isotetradecanoyllipoteichoic acid (n=24), linked, unsubstituted => 24 UDP + Isotetradecanoyllipoteichoic acid (n=24), linked, glucose substituted  (cytosol)

517. isopentadecanoyl-lipoteichoic acid synthesis (n=24), linked, unsubstituted (rxn10295), EC 2.7.8.12
   24 CDPglycerol + Diglucosyl-1,2 diisopentadecanoylglycerol => 24 CMP + Isopentadecanoyllipoteichoic acid (n=24), linked, unsubstituted  (cytosol)

518. isopentadecanoyl-lipoteichoic acid synthesis (n=24), linked, glucose substituted (rxn10304), EC 2.4.1.52
   24 UDP-glucose + Isopentadecanoyllipoteichoic acid (n=24), linked, unsubstituted => 24 UDP + Isopentadecanoyllipoteichoic acid (n=24), linked, glucose substituted  (cytosol)

519. anteisopentadecanoyl-lipoteichoic acid synthesis (n=24), linked, unsubstituted (rxn10296), EC 2.7.8.12
   24 CDPglycerol + Diglucosyl-1,2 dianteisopentadecanoylglycerol => 24 CMP + Anteisopentadecanoyllipoteichoic acid (n=24), linked, unsubstituted  (cytosol)

520. anteisopentadecanoyl-lipoteichoic acid synthesis (n=24), linked, glucose substituted (rxn10305), EC 2.4.1.52
   24 UDP-glucose + Anteisopentadecanoyllipoteichoic acid (n=24), linked, unsubstituted => 24 UDP + Anteisopentadecanoyllipoteichoic acid (n=24), linked, glucose substituted  (cytosol)

521. isohexadecanoyl-lipoteichoic acid synthesis (n=24), linked, unsubstituted (rxn10297), EC 2.7.8.12
   24 CDPglycerol + Diglucosyl-1,2 diisohexadecanoylglycerol => 24 CMP + Isohexadecanoyllipoteichoic acid (n=24), linked, unsubstituted  (cytosol)

522. isohexadecanoyl-lipoteichoic acid synthesis (n=24), linked, glucose substituted (rxn10306), EC 2.4.1.52
   24 UDP-glucose + Isohexadecanoyllipoteichoic acid (n=24), linked, unsubstituted => 24 UDP + Isohexadecanoyllipoteichoic acid (n=24), linked, glucose substituted  (cytosol)

523. fatty-acid--CoA ligase (Iso-C14:0) (rxn10404), EC 6.2.1.3
   ATP + CoA + H+ + fa1 => PPi + AMP + Iso-C14:0 CoA  (cytosol)

524. fatty-acid--CoA ligase (anteiso-C15:0) (rxn10405), EC 6.2.1.3
   ATP + CoA + H+ + fa4 => PPi + AMP + Anteiso-C15:0 CoA  (cytosol)

525. fatty-acid--CoA ligase (Iso-C15:0) (rxn10406), EC 6.2.1.3
   ATP + CoA + H+ + fa3 => PPi + AMP + Iso-C15:0 CoA  (cytosol)

526. fatty-acid--CoA ligase (Iso-C16:0) (rxn10407), EC 6.2.1.3
   ATP + CoA + H+ + fa6 => PPi + AMP + Iso-C16:0 CoA  (cytosol)

527. fatty-acid--CoA ligase (anteiso-C17:0) (rxn10408), EC 6.2.1.3
   ATP + CoA + H+ + fa12 => PPi + AMP + Anteiso-C17:0 CoA  (cytosol)

528. fatty-acid--CoA ligase (Iso-C17:0) (rxn10409), EC 6.2.1.3
   ATP + CoA + H+ + fa11 => PPi + AMP + Iso-C17:0 CoA  (cytosol)

529. S-Adenosyl-L-methionine:tRNA (guanine-N1-)-methyltransferase (rxn11548), EC 2.1.1.31
   S-Adenosyl-L-methionine + tRNA guanine => S-Adenosyl-homocysteine + H+ + tRNA containing N1-methylguanine  (cytosol)

530. S-Adenosyl-L-methionine:tRNA (guanine-N7-)-methyltransferase (rxn11550), EC 2.1.1.33
   S-Adenosyl-L-methionine + tRNA guanine => S-Adenosyl-homocysteine + tRNA containing N7-methylguanine  (cytosol)

531. S-Adenosyl-L-methionine:tRNA (guanosine-2'-O-)-methyltransferase (rxn11564), EC 2.1.1.34
   S-Adenosyl-L-methionine + tRNA guanine => S-Adenosyl-homocysteine + H+ + tRNA containing 2'-O-methylguanosine  (cytosol)

532. rxn11599, EC 3.5.2.6
   H2O + Penicillin G => H+ + Benzylpenicilloic acid  (cytosol)

533. 4-(phosphonooxy)threonine:NAD oxidoreductase (rxn11663), EC 1.1.1.262
   NAD + 4-(Phosphonooxy)-threonine <=> NADH + CO2 + 3-Amino-2-oxopropyl phosphate  (cytosol)

534. ferrochelatase (rxn12218)
   Fe2+ + Protoporphyrin <=> Heme + 2 H+  (cytosol)

535. muconate cycloisomerase (rxn12678), EC 5.5.1.1
   H+ + cis,cis-Muconate <=> mucolactone  (cytosol)

536. adenine phosphoribosyltransferase (rxn12778), EC 2.4.2.7
   PPi + AICAR <=> PRPP + C04051  (cytosol)

537. Gly-Cys aminopeptidase (rxn12844), EC 3.4.11.2
   H2O + Gly-Cys => Glycine + L-Cysteine  (cytosol)

538. Gly-Leu aminopeptidase (rxn12845), EC 3.4.11.2
   H2O + Gly-Leu => Glycine + L-Leucine  (cytosol)

539. Gly-Phe aminopeptidase (rxn12846), EC 3.4.11.2
   H2O + Gly-Phe => Glycine + L-Phenylalanine  (cytosol)

540. Gly-Try aminopeptidase (rxn12847), EC 3.4.11.2
   H2O + Gly-Tyr => Glycine + L-Tyrosine  (cytosol)

541. 3-Hydroxybutyryl-CoA-hydratase (rxn13420)
   H2O + Crotonyl-CoA <=> 3-Hydroxybutyryl-CoA  (cytosol)

542. 3-Hydroxybutyryl-CoA-reductase (rxn13421)
   NAD + 3-Hydroxybutyryl-CoA <=> NADH + H+ + Acetoacetyl-CoA  (cytosol)

543. ferredoxin-NADP reductase (rxn13705), EC 1.18.1.2
   NADP + H+ + ferrodoxin (reduced form 4:2) <=> NADPH + ferrodoxin (oxidized form 4:2)  (cytosol)

544. NADH dehydrogenase (methylmenaquinone7 & no proton) (rxn13728), EC 1.6.99.3
   NADH + H+ + methylmenaquinone 7 => NAD + methymenaquinol 7  (cytosol)

545. Spermidine dehydrogenase (rxn13906)
   4-Aminobutanal + 1,3-Propanediamine + FADH2 => H2O + FAD + Spermidine  (cytosol)

546. Peptidoglycan subunit synthesis (rxn13936)
   2 Undecaprenyl-diphospho-N-acetylmuramoyl--N-acetylglucosamine-L-ala-D-glu-meso-2-6-diaminopimeloyl-D-ala-D-ala => 2 H+ + 2 Bactoprenyl diphosphate + two linked disacharide pentapeptide murein units (uncrosslinked, middle of chain)  (cytosol)

547. [enzyme]-S-sulfanylcysteine:tRNA-uridine sulfurtransferase(ATP-hydrolysing) (rxn14132), EC 2.8.1.4
   ATP + tRNA uridine + C15812 <=> PPi + AMP + C15811 + tRNA containing s2U  (cytosol)

548. 3,4-dihydroxy-L-phenylalanine:oxygen 4,5-oxidoreductase(decyclizing) (rxn14235), EC 1.13.11.-
   O2 + L-Dopa => 4,5-seco-Dopa  (cytosol)

549. N-acyl-L-homoserine-lactone lactonohydrolase (rxn14399), EC 3.1.1.81
   H2O + N-Acyl-L-homoserine lactone <=> N-Acyl-L-homoserine  (cytosol)

550. ATP:[protein]-L-tyrosine O-phosphotransferase (receptor-type) (rxn06181), EC 2.7.10.1, 2.7.10.2, 2.7.12.1, 2.7.12.2
   ATP + Protein tyrosine => ADP + Protein tyrosine phosphate  (cytosol)

551. Protein-tyrosine-phosphate phosphohydrolase (rxn06182), EC 3.1.3.48
   H2O + Protein tyrosine phosphate => Phosphate + H+ + Protein tyrosine  (cytosol)

552. Alditol:NAD+ 1-oxidoreductase (rxn06252), EC 1.1.1.21
   NADH + H+ + Aldose => NAD + Alditol  (cytosol)

553. Alditol:NADP+ 1-oxidoreductase (rxn06253), EC 1.1.1.21
   NADP + Alditol <=> NADPH + H+ + Aldose  (cytosol)